AGORA 1.03 Desulfovibrio desulfuricans subsp. desulfuricans DSM 642: Glycine, serine, alanine, and threonine metabolism
Organism: Desulfovibrio desulfuricans subsp. desulfuricans DSM 642
19 reactions and 26 genes.

1. aspartate kinase, irreversible (ASPKi)
   L-aspartate(1-) + ATP → 4-Phospho-L-aspartate + ADP  (cytosol)
   Genes: g.207114.CDS.1990 or g.207114.CDS.115

2. aspartate-semialdehyde dehydrogenase (ASAD), EC 1.2.1.11
   L-Aspartate 4-semialdehyde + NADP+ + phosphate ⇌ 4-Phospho-L-aspartate + H+ + NADPH  (cytosol)
   Genes: g.207114.CDS.1694 or g.207114.CDS.1694

3. choline dehydrogenase (CHOLD), EC 1.1.1, 1.1.1.1
   Choline + NAD+ → betaine aldehyde + H+ + NADH  (cytosol)
   Genes: g.207114.CDS.2309 or g.207114.CDS.2181

4. homoserine dehydrogenase (NADH) (HSDx)
   L-homoserine + NAD+ ⇌ L-Aspartate 4-semialdehyde + H+ + NADH  (cytosol)
   Genes: g.207114.CDS.2928 or g.207114.CDS.2928

5. homoserine dehydrogenase (NADPH) (HSDy), EC 1.1.1.3
   L-homoserine + NADP+ ⇌ L-Aspartate 4-semialdehyde + H+ + NADPH  (cytosol)
   Genes: g.207114.CDS.2928 or g.207114.CDS.2928

6. homoserine kinase (HSK), EC 2.7.1.39
   ATP + L-homoserine → ADP + H+ + O-phosphonato-L-homoserine(2-)  (cytosol)

7. Threonine Synthase (THRS), EC 4.2.3.1
   H2O + O-phosphonato-L-homoserine(2-) → phosphate + L-threonine  (cytosol)
   Genes: g.207114.CDS.1959

8. Threonine aldolase (THRAi)
   L-threonine → acetaldehyde + Glycine  (cytosol)
   Genes: g.207114.CDS.2207

9. glycine-cleavage complex (GCCa), EC 1.4.4.2
   Glycine + H+ + Lipoylprotein → S-Aminomethyldihydrolipoylprotein + CO2  (cytosol)
   Genes: g.207114.CDS.2424 or g.207114.CDS.2347

10. glycine cleavage complex (GCCb), EC 2.1.2.10
   S-Aminomethyldihydrolipoylprotein + 5,6,7,8-Tetrahydrofolate → Dihydrolipolprotein + 5,10-Methylenetetrahydrofolate + Ammonium  (cytosol)
   Genes: ((g.207114.CDS.2463 or g.207114.CDS.3018 or g.207114.CDS.1927) and g.207114.CDS.2712) or g.207114.CDS.2802

11. glycine-cleavage complex (GCCc), EC 1.8.1.4
   Dihydrolipolprotein + NAD+ → H+ + Lipoylprotein + NADH  (cytosol)
   Genes: (g.207114.CDS.3039 or g.207114.CDS.3059) or ((g.207114.CDS.3018 or g.207114.CDS.2463 or g.207114.CDS.1927) and unknown gene) or (g.207114.CDS.2424 and (g.207114.CDS.1927 or g.207114.CDS.2463 or g.207114.CDS.3018) and g.207114.CDS.2347)

12. Glycine Hydroxymethyltransferase, Reversible (GHMT2r), EC 2.1.2.1
   L-serine + 5,6,7,8-Tetrahydrofolate ⇌ Glycine + H2O + 5,10-Methylenetetrahydrofolate  (cytosol)
   Genes: g.207114.CDS.999

13. L-Threonine Deaminase (THRD_L), EC 4.3.1.19
   L-threonine → 2-Oxobutanoate + Ammonium  (cytosol)
   Genes: g.207114.CDS.877 or g.207114.CDS.1031

14. 3-Phospho-D-glycerateNAD+ 2-oxidoreductase (PGCDr)
   3-Phospho-D-glycerate + NAD+ ⇌ 3-phosphonatooxypyruvate(3-) + H+ + NADH  (cytosol)
   Genes: g.207114.CDS.1924 or g.207114.CDS.1218 or g.207114.CDS.2686

15. Phosphoserine Transaminase (PSERT), EC 2.6.1.52
   3-phosphonatooxypyruvate(3-) + L-glutamate(1-) → 2-Oxoglutarate + O-Phospho-L-serine  (cytosol)

16. Phosphoserine Phosphatase (L-Serine) (PSP_L), EC 3.1.3.3
   H2O + O-Phospho-L-serine → phosphate + L-serine  (cytosol)
   Genes: g.207114.CDS.2318

17. serine-pyruvate aminotransferase (SPTc), EC 2.6.1.51
   pyruvate + L-serine ⇌ L-alanine + 3-hydroxypyruvate  (cytosol)
   Genes: g.207114.CDS.2164 and g.207114.CDS.2164

18. glycerate dehydrogenase (GLYD)
   H+ + 3-hydroxypyruvate + NADH ⇌ D-glycerate + NAD+  (cytosol)
   Genes: g.207114.CDS.2923 or g.207114.CDS.2923 or g.207114.CDS.2923

19. Glycerate dehydrogenase (NADP) (GLYDy)
   H+ + 3-hydroxypyruvate + NADPH ⇌ D-glycerate + NADP+  (cytosol)
   Genes: g.207114.CDS.2923 or g.207114.CDS.2923

Genes: g.207114.CDS.1694, g.207114.CDS.1990, g.207114.CDS.115, g.207114.CDS.2309, g.207114.CDS.2181, g.207114.CDS.2424, g.207114.CDS.2347, g.207114.CDS.2463, g.207114.CDS.3018, g.207114.CDS.1927, g.207114.CDS.2712, g.207114.CDS.2802, g.207114.CDS.3039, g.207114.CDS.3059, g.207114.CDS.999, g.207114.CDS.2923, g.207114.CDS.2928, g.207114.CDS.1924, g.207114.CDS.1218, g.207114.CDS.2686, g.207114.CDS.2318, g.207114.CDS.2164, g.207114.CDS.2207, g.207114.CDS.877, g.207114.CDS.1031, g.207114.CDS.1959